Pathway: RNA degradation - Chlamydia abortus S26/3
KEGG pathway cab03018
Organism: Chlamydia abortus S26/3 (Prokaryotes > Bacteria > Chlamydiota > Chlamydia)
The steps and any description are KEGG's general ones. This genome's genes are matched to them by orthology.
Class: Genetic Information Processing > Folding, sorting and degradation

Genes:
* eno (CAB932): enolase [K01689; EC 4.2.1.11]
* pnpA (CAB730): polyribonucleotide nucleotidyltransferase [K00962; EC 2.7.7.8]
* CAB236: putative ribonuclease [K12573; EC 3.1.13.1]
* rho (CAB129): putative transcription termination factor [K03628]
* CAB581: putative pyrophosphate-dependent phosphofructokinase [K00850; EC 2.7.1.11]
* dnaK (CAB237): heat shock chaperone protein [K04043]
* groEL-1 (CAB615): 60 kDa chaperonin [K04077; EC 5.6.1.7]
* groEL-2 (CAB949): 60 kDa chaperonin [K04077; EC 5.6.1.7]
* CAB758: putative poly(A) polymerase [K00970; EC 2.7.7.19]
* CAB890: putative poly [K00974; EC 2.7.7.72, 3.1.3.-, 3.1.4.-]
